Carbon fixation in photosynthetic organisms in Rhodococcus erythropolis CCM2595
Subsystem of KBase model GCF_000454045.1, a genome-scale metabolic model of Rhodococcus erythropolis CCM2595. It holds 3 reactions and 3 genes.
The model file names no subsystems; reactions are grouped by the subsystem or pathway that their identifiers have in BiGG, VMH, KEGG or MetaCyc, so a group may be only a fragment of its pathway.

reaction | equation | compartment | EC | gene rule | PMID
Sedoheptulose 1,7-bisphosphate D-glyceraldehyde-3-phosphate-lyase | Sedoheptulose 1,7-bisphosphate <=> Glycerone-phosphate + D-Erythrose4-phosphate | cytosol | 4.1.2.-, 4.1.2.13 | O5Y_RS06605 | -
D-Fructose 6-phosphate:D-glyceraldehyde-3-phosphate glycolaldehyde transferase | D-fructose-6-phosphate + Glyceraldehyde3-phosphate <=> D-Xylulose5-phosphate + D-Erythrose4-phosphate | cytosol | 2.2.1.1 | O5Y_RS13840 | -
D-fructose-6-phosphate D-erythrose-4-phosphate-lyase (adding phosphate; acetyl-phosphate-forming) | Phosphate + D-fructose-6-phosphate => H2O + Acetylphosphate + D-Erythrose4-phosphate | cytosol | 4.1.2.22 | O5Y_RS18100 | -

Genes: O5Y_RS06605, O5Y_RS18100, O5Y_RS13840